One subsystem of Path2Models BMID000000142273, a genome-scale metabolic model of Escherichia coli (strain ATCC 9637 / CCM 2024 / DSM 1116 / NCIMB 8666 / NRRL B-766 / W): 45 reactions and 74 genes.
The model assigns no subsystems; reactions are grouped by the KEGG pathway of their KEGG reaction, so a group may be only a fragment of its pathway. Arrows are two-way because the pipeline did not curate directions.

1. GDP-L-fucose:NADP+ 4-oxidoreductase (3,5-epimerizing), EC 1.1.1.271
   H(+) + GDP-4-dehydro-6-deoxy-alpha-D-mannose(2-) + NADPH <=> GDP-beta-L-fucose(2-) + NADP(+)  (intracellular)
   Genes: ECW_m2209 or MetaCyc_GJE5_2206_MONOMER
   KEGG R05692

2. UDP-N-acetylmuramate:NADP+ oxidoreductase, EC 1.1.1.158
   H(+) + UDP-N-acetyl-3-O-(1-carboxylatovinyl)-alpha-D-glucosamine + NADPH <=> NADP(+) + UDP-N-acetyl-alpha-D-muramate  (intracellular)
   Genes: ECW_m4330 or MetaCyc_GJE5_4319_MONOMER
   KEGG R03192

3. UDP-N-acetylmuramate:NADP+ oxidoreductase, EC 1.1.1.158
   H(+) + NADH(2-) + UDP-N-acetyl-3-O-(1-carboxylatovinyl)-alpha-D-glucosamine <=> UDP-N-acetyl-alpha-D-muramate + NAD(+)  (intracellular)
   Genes: ECW_m4330
   KEGG R03191

4. UDP-glucose:NAD+ 6-oxidoreductase, EC 1.1.1.22
   H2O + UDP-D-glucose(2-) + 2 NAD(+) <=> 3 H(+) + 2 NADH(2-) + UDP-alpha-D-glucuronate(3-)  (intracellular)
   Genes: ECW_m2188 or MetaCyc_GJE5_2185_MONOMER
   KEGG R00286

5. UDP-N-acetyl-D-mannosamine:NAD+ 1-oxidoreductase, EC 1.1.1.336
   H2O + 2 NAD(+) + UDP-N-acetyl-alpha-D-mannosamine <=> 3 H(+) + 2 NADH(2-) + UDP-N-acetyl-alpha-D-mannosaminouronate  (intracellular)
   Genes: ECW_m4085
   KEGG R03317

6. R07658, EC 1.1.1.305
   NAD(+) + UDP-alpha-D-glucuronate(3-) <=> NADH(2-) + CO(2) + UDP-beta-L-threo-pentopyranos-4-ulose(2-)  (intracellular)
   Genes: ECW_m2446 or MetaCyc_GJE5_2442_MONOMER
   KEGG R07658

7. R07659, EC 2.6.1.87
   UDP-4-amino-4-deoxy-beta-L-arabinose + 2-oxoglutarate <=> UDP-beta-L-threo-pentopyranos-4-ulose(2-) + L-glutamate  (intracellular)
   Genes: ECW_m2444 or MetaCyc_GJE5_2440_MONOMER
   KEGG R07659

8. L-glutamine:D-fructose-6-phosphate isomerase (deaminating), EC 2.6.1.16
   L-glutamine zwitterion + beta-D-fructofuranose 6-phosphate(2-) <=> 2-ammonio-2-deoxy-D-glucopyranose 6-phosphate(1-) + L-glutamate  (intracellular)
   Genes: ECW_m4032 or ECW_m0729 or ECW_m1228 or MetaCyc_GJE5_4022_MONOMER
   KEGG R00768

9. D-glucosamine-6-phosphate aminohydrolase (ketol isomerizing), EC 3.5.99.6
   H2O + 2-ammonio-2-deoxy-D-glucopyranose 6-phosphate(1-) <=> NH4(+) + beta-D-fructofuranose 6-phosphate(2-)  (intracellular)
   Genes: ECW_m0729 or ECW_m1228 or ECW_m4032 or MetaCyc_GJE5_728_MONOMER
   KEGG R00765

10. alpha-D-Glucose 6-phosphate ketol-isomerase, EC 5.3.1.9
   beta-D-fructofuranose 6-phosphate(2-) <=> alpha-D-glucose 6-phosphate(2-)  (intracellular)
   Genes: ECW_m4388 or MetaCyc_GJE5_4375_MONOMER
   KEGG R02740

11. Protein-N(pai)-phosphohistidine:sugar N(pai)-phosphotransferase, EC 2.7.1.69
   2 H(+) + alpha-D-glucose 6-phosphate(2-) + Protein histidine <=> D-glucopyranose + Protein N(pi)-phospho-L-histidine  (intracellular)
   Genes: ECW_m1209 or ECW_m1787 or ECW_m2646
   KEGG R02738

12. Protein-N(pai)-phosphohistidine:sugar N(pai)-phosphotransferase, EC 2.7.1.69
   2 H(+) + D-mannopyranose 6-phosphate(2-) + Protein histidine <=> D-mannopyranose + Protein N(pi)-phospho-L-histidine  (intracellular)
   Genes: ECW_m1987 or ECW_m1988 or ECW_m1989
   KEGG R02630

13. Protein-N(pai)-phosphohistidine:sugar N(pai)-phosphotransferase, EC 2.7.1.69
   2 H(+) + N-acetyl-beta-muramate 6-phosphate + Protein histidine <=> N-acetylmuramate + Protein N(pi)-phospho-L-histidine  (intracellular)
   Genes: ECW_m2646 or ECW_m2657
   KEGG R08559

14. Protein-N(pai)-phosphohistidine:sugar N(pai)-phosphotransferase, EC 2.7.1.69
   2 H(+) + N-acetyl-D-glucosamine 6-phosphate + Protein histidine <=> N-acetyl-D-glucosamine + Protein N(pi)-phospho-L-histidine  (intracellular)
   Genes: ECW_m0730
   KEGG R05199

15. chitobiose N-acetylglucosaminohydrolase, EC 3.2.1.52
   N,N'-diacetylchitobiose + H2O <=> 2 N-acetyl-D-glucosamine  (intracellular)
   Genes: ECW_m1215
   KEGG R00022, R06141

16. ATP:D-mannose 6-phosphotransferase, EC 2.7.1.1, 2.7.1.7
   H(+) + D-mannopyranose 6-phosphate(2-) + ADP <=> D-mannopyranose + ATP  (intracellular)
   Genes: ECW_m1987 or ECW_m1988 or ECW_m1989
   KEGG R01326

17. alpha-D-Glucose 1-phosphate 1,6-phosphomutase, EC 5.4.2.10, 5.4.2.2, 5.4.2.5, 5.4.2.6, 5.4.2.8
   alpha-D-glucose 6-phosphate(2-) <=> alpha-D-glucose 1-phosphate(2-)  (intracellular)
   Genes: ECW_m0741 or MetaCyc_GJE5_740_MONOMER or MetaCyc_GJE5_2885_MONOMER
   KEGG R00959

18. UTP:alpha-D-glucose-1-phosphate uridylyltransferase, EC 2.7.7.9
   H(+) + diphosphate(3-) + UDP-D-glucose(2-) <=> H(+) + UTP (3-) + alpha-D-glucose 1-phosphate(2-)  (intracellular)
   Genes: ECW_m1328 or ECW_m2199 or MetaCyc_GJE5_1325_MONOMER or MetaCyc_GJE5_2196_MONOMER
   KEGG R00289

19. UDP-glucose:alpha-D-galactose-1-phosphate uridylyltransferase, EC 2.7.7.12
   alpha-D-galactose 1-phosphate(2-) + UDP-D-glucose(2-) <=> alpha-D-glucose 1-phosphate(2-) + UDP-alpha-D-galactose  (intracellular)
   Genes: ECW_m0813 or MetaCyc_GJE5_812_MONOMER
   KEGG R00955

20. ATP:alpha-D-glucose-1-phosphate adenylyltransferase, EC 2.7.7.27
   H(+) + ATP + alpha-D-glucose 1-phosphate(2-) <=> diphosphate(3-) + ADP-D-glucose  (intracellular)
   Genes: ECW_m3690 or MetaCyc_GJE5_3680_MONOMER
   KEGG R00948

21. GTP:alpha-D-mannose-1-phosphate guanylyltransferase, EC 2.7.7.13
   H(+) + GTP + alpha-D-mannose 1-phosphate(2-) <=> diphosphate(3-) + GDP-alpha-D-mannose  (intracellular)
   Genes: ECW_m2191 or ECW_m2206 or MetaCyc_GJE5_2188_MONOMER
   KEGG R00885

22. GDP-mannose 4,6-hydro-lyase (GDP-4-dehydro-6-deoxy-D-mannose-forming), EC 4.2.1.47
   H2O + GDP-4-dehydro-6-deoxy-alpha-D-mannose(2-) <=> GDP-alpha-D-mannose  (intracellular)
   Genes: ECW_m2210 or MetaCyc_GJE5_2207_MONOMER
   KEGG R00888

23. GDP:D-mannose-1-phosphate guanylyltransferase, EC 2.7.7.22
   H(+) + GDP-alpha-D-mannose + phosphate <=> H(+) + GDP(2-) + alpha-D-mannose 1-phosphate(2-)  (intracellular)
   Genes: ECW_m2191 or ECW_m2206 or MetaCyc_GJE5_2188_MONOMER
   KEGG R00883

24. D-mannose 6-phosphate 1,6-phosphomutase, EC 5.4.2.8
   alpha-D-mannose 1-phosphate(2-) <=> D-mannopyranose 6-phosphate(2-)  (intracellular)
   Genes: ECW_m2190 or ECW_m2205 or MetaCyc_GJE5_2187_MONOMER or MetaCyc_GJE5_2202_MONOMER
   KEGG R01818

25. D-mannose-6-phosphate aldose-ketose-isomerase, EC 5.3.1.8
   beta-D-fructofuranose 6-phosphate(2-) <=> D-mannopyranose 6-phosphate(2-)  (intracellular)
   Genes: ECW_m1778 or MetaCyc_GJE5_1775_MONOMER
   KEGG R00772, R01819

26. UTP:N-acetyl-alpha-D-glucosamine-1-phosphate uridylyltransferase, EC 2.7.7.23
   H(+) + diphosphate(3-) + UDP-N-acetyl-alpha-D-glucosamine(2-) <=> H(+) + UTP (3-) + N-acetyl-alpha-D-glucosamine 1-phosphate(2-)  (intracellular)
   Genes: ECW_m4033 or MetaCyc_GJE5_4023_MONOMER
   KEGG R00416

27. Acetyl-CoA:D-glucosamine-1-phosphate N-acetyltransferase, EC 2.3.1.157
   H(+) + CoA + N-acetyl-alpha-D-glucosamine 1-phosphate(2-) <=> acetyl-CoA(4-) + alpha-D-glucosamine 1-phosphate(1-)  (intracellular)
   Genes: ECW_m4033 or MetaCyc_GJE5_4023_MONOMER
   KEGG R05332

28. acetyl-CoA:D-glucosamine-6-phosphate N-acetyltransferase, EC 2.3.1.4
   H(+) + CoA + N-acetyl-D-glucosamine 6-phosphate <=> acetyl-CoA(4-) + 2-ammonio-2-deoxy-D-glucopyranose 6-phosphate(1-)  (intracellular)
   Genes: ECW_m0728
   KEGG R02058

29. N-Acetyl-D-glucosamine-6-phosphate amidohydrolase, EC 3.5.1.25
   H2O + N-acetyl-D-glucosamine 6-phosphate <=> acetate + 2-ammonio-2-deoxy-D-glucopyranose 6-phosphate(1-)  (intracellular)
   Genes: ECW_m0728 or MetaCyc_GJE5_727_MONOMER
   KEGG R02059

30. D-Glucosamine 1-phosphate 1,6-phosphomutase, EC 5.4.2.10, 5.4.2.2
   alpha-D-glucosamine 1-phosphate(1-) <=> 2-ammonio-2-deoxy-D-glucopyranose 6-phosphate(1-)  (intracellular)
   Genes: ECW_m3448 or MetaCyc_GJE5_3439_MONOMER
   KEGG R02060

31. UTP:alpha-D-galactose-1-phosphate uridylyltransferase, EC 2.7.7.10
   H(+) + diphosphate(3-) + UDP-alpha-D-galactose <=> H(+) + UTP (3-) + alpha-D-galactose 1-phosphate(2-)  (intracellular)
   Genes: ECW_m0813 or MetaCyc_GJE5_812_MONOMER
   KEGG R00502

32. ATP:D-galactose 1-phosphotransferase, EC 2.7.1.6
   H(+) + alpha-D-galactose 1-phosphate(2-) + ADP <=> ATP + D-galactopyranose  (intracellular)
   Genes: ECW_m0812
   KEGG R01092

33. UDP-glucose 4-epimerase, EC 5.1.3.2
   UDP-D-glucose(2-) <=> UDP-alpha-D-galactose  (intracellular)
   Genes: ECW_m0814 or ECW_m2193 or MetaCyc_GJE5_813_MONOMER
   KEGG R00291

34. ATP:alpha-D-glucose 6-phosphotransferase, EC 2.7.1.1, 2.7.1.2
   H(+) + alpha-D-glucose 6-phosphate(2-) + ADP <=> ATP + alpha-D-glucose  (intracellular)
   Genes: ECW_m2621
   KEGG R01786

35. Polyphosphate:D-glucose 6-phosphotransferase, EC 2.7.1.63
   an oligophosphate + alpha-D-glucose <=> an oligophosphate + alpha-D-glucose 6-phosphate(2-)  (intracellular)
   Genes: ECW_m2621
   KEGG R02189

36. ATP:D-fructose 6-phosphotransferase, EC 2.7.1.1, 2.7.1.4
   H(+) + ADP + beta-D-fructofuranose 6-phosphate(2-) <=> beta-D-fructofuranose + ATP  (intracellular)
   Genes: ECW_m0464 or ECW_m2595 or MetaCyc_GJE5_463_MONOMER
   KEGG R00760, R00867

37. UDP-N-acetyl-D-glucosamine 2-epimerase, EC 3.2.1.-, 3.2.1.183, 5.1.3.14
   H2O + UDP-N-acetyl-alpha-D-glucosamine(2-) <=> H(+) + UDP + N-acetyl-alpha-D-mannosamine  (intracellular)
   Genes: ECW_m4084 or MetaCyc_GJE5_4074_MONOMER
   KEGG R00414

38. ATP:N-acyl-D-mannosamine 6-phosphotransferase, EC 2.7.1.59, 2.7.1.60
   H(+) + N-acetyl-D-mannosamine-6-phosphate + ADP <=> ATP + N-acetyl-alpha-D-mannosamine  (intracellular)
   Genes: ECW_m3489 or MetaCyc_GJE5_3480_MONOMER
   KEGG R02705

39. D-Mannitol:NAD+ 2-oxidoreductase, EC 4.1.3.3
   pyruvate + N-acetyl-alpha-D-mannosamine <=> N-acetylneuraminate  (intracellular)
   Genes: ECW_m3492
   KEGG R01811

40. R07660, EC 2.1.2.13
   H(+) + UDP-4-deoxy-4-formamido-beta-L-arabinose + (6S)-5,6,7,8-tetrahydrofolate <=> UDP-4-amino-4-deoxy-beta-L-arabinose + 10-formyltetrahydrofolate(2-)  (intracellular)
   Genes: ECW_m2446 or MetaCyc_GJE5_2442_MONOMER
   KEGG R07660

41. UDP-4-deoxy-4-formamido-L-arabinose:undecaprenyl-phosphate 4-deoxy-4-formamido-L-arabinosyltransferase, EC 2.4.2.-, 2.7.8.30, 2.7.8.-
   UDP-4-deoxy-4-formamido-beta-L-arabinose + ditrans,octacis-undecaprenyl phosphate <=> 4-deoxy-4-formamido-alpha-L-arabinopyranosyl di-trans,octa-cis-undecaprenyl phosphate + UDP  (intracellular)
   Genes: ECW_m2445
   KEGG R07661

42. UDP-N-acetyl-D-glucosamine 2-epimerase, EC 5.1.3.14
   UDP-N-acetyl-alpha-D-glucosamine(2-) <=> UDP-N-acetyl-alpha-D-mannosamine  (intracellular)
   Genes: ECW_m4084 or MetaCyc_GJE5_4074_MONOMER
   KEGG R00420

43. Phosphoenolpyruvate:UDP-N-acetyl-D-glucosamine 1-carboxyvinyl-transferase, EC 2.5.1.7
   UDP-N-acetyl-alpha-D-glucosamine(2-) + phosphoenolpyruvate <=> UDP-N-acetyl-3-O-(1-carboxylatovinyl)-alpha-D-glucosamine + phosphate  (intracellular)
   Genes: ECW_m3461 or MetaCyc_GJE5_3452_MONOMER
   KEGG R00660

44. N-Acetyl-D-glucosamine 6-phosphate 2-epimerase, EC 5.1.3.9
   N-acetyl-D-glucosamine 6-phosphate <=> N-acetyl-D-mannosamine-6-phosphate  (intracellular)
   Genes: ECW_m3490 or MetaCyc_GJE5_3481_MONOMER
   KEGG R02087

45. N-acetylmuramate 6-phosphate hydro-lyase (N-acetyl-D-glucosamine 6-phosphate forming), EC 4.2.1.126
   (R)-lactate + N-acetyl-D-glucosamine 6-phosphate <=> N-acetyl-beta-muramate 6-phosphate + H2O  (intracellular)
   Genes: ECW_m2656
   KEGG R08555

Subsystem: Amino sugar and nucleotide sugar metabolism